Lactobacillus fermentum strain 47-7 (Tjmoutinho/Lactobacillus): Purine metabolism
Organism: Limosilactobacillus fermentum
44 reactions and 43 genes.
The model file names no subsystems; reactions are grouped by the subsystem or pathway that their identifiers have in BiGG, VMH, KEGG or MetaCyc, so a group may be only a fragment of its pathway.

- H2O + ATP => ADP + Phosphate + H+ in the cytosol. ATP phosphohydrolase (protein-secreting) (EC 3.6.1.15, 3.6.1.3, 3.6.1.5), encoded by 1613__SBML_DOTqSBML_DOT__peg_._1778 or 1613__SBML_DOTqSBML_DOT__peg_._190.
- H2O + Guanosine 3',5'-bis(diphosphate) => PPi + GDP in the cytosol. guanosine-3',5'-bis(diphosphate) 3'-diphosphohydrolase (EC 3.1.7.2), encoded by 1613__SBML_DOTqSBML_DOT__peg_._851.
- ATP + AMP + H+ <=> 2 ADP in the cytosol. ATP:AMP phosphotransferase (EC 2.7.4.3), encoded by 1613__SBML_DOTqSBML_DOT__peg_._1591.
- GTP + trdrd => H2O + dGTP + trdox in the cytosol. 2'-Deoxyguanosine 5'-triphosphate:oxydized-thioredoxin 2'-oxidoreductase (EC 1.17.4.2), encoded by 1613__SBML_DOTqSBML_DOT__peg_._1443.
- ATP + dGDP <=> ADP + dGTP in the cytosol. ATP:dGDP phosphotransferase (EC 2.7.4.6), encoded by 1613__SBML_DOTqSBML_DOT__peg_._1053.
- ATP + Deoxyguanosine <=> ADP + H+ + dGMP in the cytosol. ATP:deoxyguanosine 5'-phosphotransferase (EC 2.7.1.113), encoded by ((1613__SBML_DOTqSBML_DOT__peg_._1411 or 1613__SBML_DOTqSBML_DOT__peg_._1636) and (1613__SBML_DOTqSBML_DOT__peg_._1411 or 1613__SBML_DOTqSBML_DOT__peg_._1636)) or (1613__SBML_DOTqSBML_DOT__peg_._1411 or 1613__SBML_DOTqSBML_DOT__peg_._1636).
- ATP + H+ + dGMP <=> ADP + dGDP in the cytosol. ATP:(d)GMP phosphotransferase (EC 2.7.4.12, 2.7.4.8), encoded by 1613__SBML_DOTqSBML_DOT__peg_._1318 or 1613__SBML_DOTqSBML_DOT__peg_._1318.
- H2O + Adenosine <=> D-Ribose + Adenine in the cytosol. Adenosine ribohydrolase (EC 3.2.2.1, 3.2.2.7, 3.2.2.8), encoded by 1613__SBML_DOTqSBML_DOT__peg_._1834.
- H2O + Xanthosine <=> D-Ribose + XAN in the cytosol. Xanthosine ribohydrolase (EC 3.2.2.1, 3.2.2.8), encoded by 1613__SBML_DOTqSBML_DOT__peg_._1834.
- H2O + Inosine <=> D-Ribose + HYXN in the cytosol. Inosine ribohydrolase (EC 3.2.2.1, 3.2.2.2, 3.2.2.8), encoded by 1613__SBML_DOTqSBML_DOT__peg_._1834.
- H2O + Guanosine <=> D-Ribose + Guanine in the cytosol. Guanosine ribohydrolase (EC 3.2.2.1, 3.2.2.8), encoded by 1613__SBML_DOTqSBML_DOT__peg_._1834.
- PRPP + Guanine => PPi + H+ + GMP in the cytosol. GMP:diphosphate 5-phospho-alpha-D-ribosyltransferase (EC 2.4.2.22, 2.4.2.7, 2.4.2.8), encoded by 1613__SBML_DOTqSBML_DOT__peg_._233.
- NADPH + 2 H+ + GMP => NADP + NH3 + IMP in the cytosol. inosine-5'-phosphate:NADP+ oxidoreductase (aminating) (EC 1.6.6.8, 1.7.1.7), encoded by 1613__SBML_DOTqSBML_DOT__peg_._45 or 1613__SBML_DOTqSBML_DOT__peg_._46.
- GTP + L-Aspartate + IMP => Phosphate + GDP + 2 H+ + Adenylosuccinate in the cytosol. IMP:L-aspartate ligase (GDP-forming) (EC 6.3.4.4), encoded by 1613__SBML_DOTqSBML_DOT__peg_._47.
- Adenylosuccinate <=> AMP + Fumarate in the cytosol. N6-(1,2-dicarboxyethyl)AMP AMP-lyase (fumarate-forming) (EC 4.3.2.2), encoded by 1613__SBML_DOTqSBML_DOT__peg_._118 or 1613__SBML_DOTqSBML_DOT__peg_._118.
- SAICAR <=> H+ + Fumarate + AICAR in the cytosol. 1-(5'-Phosphoribosyl)-5-amino-4-(N-succinocarboxamide)-imidazole AMP-lyase (EC 4.3.2.2), encoded by 1613__SBML_DOTqSBML_DOT__peg_._118 or 1613__SBML_DOTqSBML_DOT__peg_._118.
- 10-Formyltetrahydrofolate + AICAR <=> Tetrahydrofolate + FAICAR in the cytosol. 10-Formyltetrahydrofolate:5'-phosphoribosyl-5-amino-4-imidazolecarboxamide formyltransferase (EC 2.1.2.3), encoded by 1613__SBML_DOTqSBML_DOT__peg_._130 and 1613__SBML_DOTqSBML_DOT__peg_._130.
- 10-Formyltetrahydrofolate + GAR <=> H+ + Tetrahydrofolate + N-Formyl-GAR in the cytosol. 10-Formyltetrahydrofolate:5'-phosphoribosylglycinamide formyltransferase (EC 2.1.2.2), encoded by 1613__SBML_DOTqSBML_DOT__peg_._129 or 1613__SBML_DOTqSBML_DOT__peg_._129.
- H2O + ATP + L-Glutamine + N-Formyl-GAR => ADP + Phosphate + L-Glutamate + H+ + 5'-Phosphoribosylformylglycinamidine in the cytosol. 5'-Phosphoribosylformylglycinamide:L-glutamine amido-ligase (ADP-forming) (EC 6.3.5.3), encoded by 1613__SBML_DOTqSBML_DOT__peg_._124 and 1613__SBML_DOTqSBML_DOT__peg_._125 and 1613__SBML_DOTqSBML_DOT__peg_._126.
- ATP + 5'-Phosphoribosylformylglycinamidine <=> ADP + Phosphate + H+ + AIR in the cytosol. 2-(Formamido)-N1-(5-phosphoribosyl)acetamidine cyclo-ligase (ADP-forming) (EC 6.3.3.1), encoded by 1613__SBML_DOTqSBML_DOT__peg_._128 or 1613__SBML_DOTqSBML_DOT__peg_._128.
- H2O + IMP <=> FAICAR in the cytosol. IMP 1,2-hydrolase (decyclizing) (EC 2.1.2.3, 3.5.4.10), encoded by 1613__SBML_DOTqSBML_DOT__peg_._130 and 1613__SBML_DOTqSBML_DOT__peg_._130.
- H2O + NAD + IMP <=> NADH + H+ + XMP in the cytosol. IMP:NAD+ oxidoreductase (EC 1.1.1.205), encoded by 1613__SBML_DOTqSBML_DOT__peg_._95.
- ATP + H+ + GMP <=> ADP + GDP in the cytosol. ATP:GMP phosphotransferase (EC 2.7.4.8), encoded by 1613__SBML_DOTqSBML_DOT__peg_._1318 or 1613__SBML_DOTqSBML_DOT__peg_._1318.
- H2O + H+ + Guanine => NH3 + XAN in the cytosol. Guanine aminohydrolase (EC 3.5.4.3), encoded by 1613__SBML_DOTqSBML_DOT__peg_._1062.
- PRPP + XAN => PPi + H+ + XMP in the cytosol. XMP:pyrophosphate phosphoribosyltransferase (EC 2.4.2.22, 2.4.2.8), encoded by 1613__SBML_DOTqSBML_DOT__peg_._233 or 1613__SBML_DOTqSBML_DOT__peg_._1575.
- PRPP + HYXN => PPi + H+ + IMP in the cytosol. IMP:diphosphate phospho-D-ribosyltransferase (EC 2.4.2.8), encoded by 1613__SBML_DOTqSBML_DOT__peg_._233.
- PRPP + Adenine => PPi + AMP + H+ in the cytosol. AMP:diphosphate phospho-D-ribosyltransferase (EC 2.4.2.7, 2.4.2.8), encoded by 1613__SBML_DOTqSBML_DOT__peg_._641 or 1613__SBML_DOTqSBML_DOT__peg_._973.
- H2O + L-Glutamine + PRPP => PPi + L-Glutamate + H+ + 5-Phosphoribosylamine in the cytosol. 5-phosphoribosylamine:diphosphate phospho-alpha-D-ribosyltransferase (glutamate-amidating) (EC 2.4.2.14), encoded by 1613__SBML_DOTqSBML_DOT__peg_._127.
- ATP + Glycine + 5-Phosphoribosylamine => ADP + Phosphate + H+ + GAR in the cytosol. 5-Phospho-D-ribosylamine:glycine ligase (ADP-forming) (EC 6.3.4.13), encoded by 1613__SBML_DOTqSBML_DOT__peg_._131.
- ATP + GDP <=> ADP + GTP in the cytosol. ATP:GDP phosphotransferase (EC 2.7.4.6), encoded by 1613__SBML_DOTqSBML_DOT__peg_._1053.
- ATP + L-Aspartate + 5'-Phosphoribosyl-4-carboxy-5-aminoimidazole => ADP + Phosphate + H+ + SAICAR in the cytosol. 1-(5-Phosphoribosyl)-5-amino-4-carboxyimidazole:L-aspartate ligase (ADP-forming) (EC 6.3.2.6), encoded by 1613__SBML_DOTqSBML_DOT__peg_._123 or 1613__SBML_DOTqSBML_DOT__peg_._128.
- ATP + IDP <=> ADP + ITP in the cytosol. ATP:IDP phosphotransferase (EC 2.7.4.6), encoded by 1613__SBML_DOTqSBML_DOT__peg_._1053.
- H2O + ADPribose => AMP + 2 H+ + ribose-5-phosphate in the cytosol. ADPribose ribophosphohydrolase (EC 3.6.1.-, 3.6.1.13, 3.6.1.21), encoded by 1613__SBML_DOTqSBML_DOT__peg_._1241 or 1613__SBML_DOTqSBML_DOT__peg_._593.
- ATP + Deoxyadenosine <=> ADP + H+ + dAMP in the cytosol. ATP:deoxyadenosine 5'-phosphotransferase (EC 2.7.1.76), encoded by (1613__SBML_DOTqSBML_DOT__peg_._1411 or 1613__SBML_DOTqSBML_DOT__peg_._1636) and (1613__SBML_DOTqSBML_DOT__peg_._1411 or 1613__SBML_DOTqSBML_DOT__peg_._1636).
- ATP + H+ + dAMP <=> ADP + dADP in the cytosol. ATP:dAMP phosphotransferase (EC 2.7.4.11, 2.7.4.3), encoded by 1613__SBML_DOTqSBML_DOT__peg_._1591.
- ATP + dADP <=> ADP + dATP in the cytosol. ATP:dADP phosphotransferase (EC 2.7.4.6), encoded by 1613__SBML_DOTqSBML_DOT__peg_._1053.
- ADP + trdrd => H2O + dADP + trdox in the cytosol. 2'-Deoxyadenosine 5'-diphosphate:oxidized-thioredoxin 2'-oxidoreductase (EC 1.17.4.1), encoded by (1613__SBML_DOTqSBML_DOT__peg_._1800 or 1613__SBML_DOTqSBML_DOT__peg_._1801 or 1613__SBML_DOTqSBML_DOT__peg_._292) and (1613__SBML_DOTqSBML_DOT__peg_._1802 or 1613__SBML_DOTqSBML_DOT__peg_._293) and (1613__SBML_DOTqSBML_DOT__peg_._1803 or 1613__SBML_DOTqSBML_DOT__peg_._1895).
- ATP + GTP <=> AMP + 2 H+ + Guanosine 5'-triphosphate,3'-diphosphate in the cytosol. ATP:GTP 3'-diphosphotransferase (EC 2.7.6.5), encoded by 1613__SBML_DOTqSBML_DOT__peg_._851 or (1613__SBML_DOTqSBML_DOT__peg_._1768 or 1613__SBML_DOTqSBML_DOT__peg_._568).
- ATP + Adenosine <=> ADP + AMP + H+ in the cytosol. ATP:adenosine 5'-phosphotransferase (EC 2.7.1.20, 2.7.1.74), encoded by 1613__SBML_DOTqSBML_DOT__peg_._1381.
- GDP + trdrd => H2O + dGDP + trdox in the cytosol. 2'-Deoxyguanosine 5'-diphosphate:oxidized-thioredoxin 2'-oxidoreductase (EC 1.17.4.1), encoded by (1613__SBML_DOTqSBML_DOT__peg_._1800 or 1613__SBML_DOTqSBML_DOT__peg_._1801 or 1613__SBML_DOTqSBML_DOT__peg_._292) and (1613__SBML_DOTqSBML_DOT__peg_._1802 or 1613__SBML_DOTqSBML_DOT__peg_._293) and (1613__SBML_DOTqSBML_DOT__peg_._1803 or 1613__SBML_DOTqSBML_DOT__peg_._1895).
- ATP + CO2 + NH3 <=> ADP + 2 H+ + Carbamoylphosphate in the cytosol. ATP:carbamate phosphotransferase (EC 2.7.2.2), encoded by 1613__SBML_DOTqSBML_DOT__peg_._314.
- H2O + 5-Hydroxyisourate => H+ + 5-Hydroxy-2-oxo-4-ureido-2,5-dihydro-1H-imidazole-5-carboxylate in the cytosol. 5-Hydroxyisourate amidohydrolase (EC 3.5.2.17), encoded by 1613__SBML_DOTqSBML_DOT__peg_._1268.
- 5-Hydroxy-2-oxo-4-ureido-2,5-dihydro-1H-imidazole-5-carboxylate => CO2 + (R)-Allantoin in the cytosol. rxn04457, no gene assigned.
- ATP + trdrd => H2O + dATP + trdox in the cytosol. 2'-Deoxyadenosine 5'-triphosphate:oxydized-thioredoxin 2'-oxidoreductase (EC 1.17.4.2), encoded by 1613__SBML_DOTqSBML_DOT__peg_._1443.

Genes: 1613__SBML_DOTqSBML_DOT__peg_._233, 1613__SBML_DOTqSBML_DOT__peg_._1778, 1613__SBML_DOTqSBML_DOT__peg_._190, 1613__SBML_DOTqSBML_DOT__peg_._118, 1613__SBML_DOTqSBML_DOT__peg_._851, 1613__SBML_DOTqSBML_DOT__peg_._45, 1613__SBML_DOTqSBML_DOT__peg_._46, 1613__SBML_DOTqSBML_DOT__peg_._1591, 1613__SBML_DOTqSBML_DOT__peg_._1443, 1613__SBML_DOTqSBML_DOT__peg_._1411, 1613__SBML_DOTqSBML_DOT__peg_._1636, 1613__SBML_DOTqSBML_DOT__peg_._1834, 1613__SBML_DOTqSBML_DOT__peg_._641, 1613__SBML_DOTqSBML_DOT__peg_._973, 1613__SBML_DOTqSBML_DOT__peg_._127, 1613__SBML_DOTqSBML_DOT__peg_._1053, 1613__SBML_DOTqSBML_DOT__peg_._47, 1613__SBML_DOTqSBML_DOT__peg_._1318, 1613__SBML_DOTqSBML_DOT__peg_._123, 1613__SBML_DOTqSBML_DOT__peg_._128, 1613__SBML_DOTqSBML_DOT__peg_._1575, 1613__SBML_DOTqSBML_DOT__peg_._130, 1613__SBML_DOTqSBML_DOT__peg_._1241, 1613__SBML_DOTqSBML_DOT__peg_._593, 1613__SBML_DOTqSBML_DOT__peg_._131, 1613__SBML_DOTqSBML_DOT__peg_._1800, 1613__SBML_DOTqSBML_DOT__peg_._1801, 1613__SBML_DOTqSBML_DOT__peg_._292, 1613__SBML_DOTqSBML_DOT__peg_._1802, 1613__SBML_DOTqSBML_DOT__peg_._293, 1613__SBML_DOTqSBML_DOT__peg_._1803, 1613__SBML_DOTqSBML_DOT__peg_._1895, 1613__SBML_DOTqSBML_DOT__peg_._1768, 1613__SBML_DOTqSBML_DOT__peg_._568, 1613__SBML_DOTqSBML_DOT__peg_._95, 1613__SBML_DOTqSBML_DOT__peg_._124, 1613__SBML_DOTqSBML_DOT__peg_._125, 1613__SBML_DOTqSBML_DOT__peg_._126, 1613__SBML_DOTqSBML_DOT__peg_._1381, 1613__SBML_DOTqSBML_DOT__peg_._314, 1613__SBML_DOTqSBML_DOT__peg_._1268, 1613__SBML_DOTqSBML_DOT__peg_._1062, 1613__SBML_DOTqSBML_DOT__peg_._129